purine ribonucleosides degradation in Pseudomonas putida KT2440
Subsystem of RA11 (SystemsBioinformatics/pub-data), a genome-scale metabolic model of Pseudomonas putida KT2440. It holds 5 reactions and 2 genes.

1. guanosine phosphorylase (RXN0-5199), EC 2.4.2.15, 2.4.2.1
   guanosine + phosphate <=> guanine + alpha-D-ribose-1-phosphate  (system)
   Genes: PP_4248

2. adenosine phosphorylase (ADENPHOSPHOR-RXN), EC 2.4.2.1
   adenosine + phosphate <=> adenine + alpha-D-ribose-1-phosphate  (system)
   Genes: PP_4248

3. inosine phosphorylase (INOPHOSPHOR-RXN), EC 2.4.2.1
   inosine + phosphate <=> hypoxanthine + alpha-D-ribose-1-phosphate  (system)
   Genes: PP_4248
   Evidence: PMID 11337031

4. adenosine deaminase (ADENODEAMIN-RXN), EC 3.5.4.4
   adenosine + H+ + H2O => ammonium + inosine  (system)
   Genes: PP_0591

5. xanthosine phosphorylase;purine nucleoside phosphorylase (XANTHOSINEPHOSPHORY-RXN), EC 2.4.2.1
   phosphate + xanthosine => alpha-D-ribose-1-phosphate + xanthine  (system)
   Genes: PP_4248
   Evidence: PMID 11337031, 12180982